Lactobacillus kunkeei strain FF30-6 (Tjmoutinho/Lactobacillus): Glyoxylate and dicarboxylate metabolism
Organism: Apilactobacillus kunkeei
4 reactions and 3 genes.
The model file names no subsystems; reactions are grouped by the subsystem or pathway that their identifiers have in BiGG, VMH, KEGG or MetaCyc, so a group may be only a fragment of its pathway.

- NAD + Glycerate <-> NADH + H+ + Tartronate semialdehyde in the cytosol. (R)-Glycerate:NAD+ oxidoreductase (EC 1.1.1.60), encoded by 148814_._25_._peg_._1100 or 148814_._25_._peg_._1100.
- NADP + Glycerate <-> NADPH + H+ + Tartronate semialdehyde in the cytosol. (R)-Glycerate:NADP+ oxidoreductase (EC 1.1.1.60), encoded by 148814_._25_._peg_._1100 or 148814_._25_._peg_._1100.
- NAD + Glycine + Tetrahydrofolate <-> NADH + CO2 + NH3 + 5-10-Methylenetetrahydrofolate in the cytosol. glycine synthase (EC 1.4.4.2, 1.8.1.4, 2.1.2.10), encoded by 148814_._25_._peg_._558.
- H+ + Hydroxypyruvate <-> CO2 + Glycolaldehyde in the cytosol. hydroxypyruvate carboxy-lyase (glycolaldehyde-forming) (EC 4.1.1.40), encoded by 148814_._25_._peg_._496.